Path2Models BMID000000142478: Carbon fixation in photosynthetic organisms
Organism: Hydrogenobaculum sp. HO
15 reactions and 12 genes.
The model assigns no subsystems; reactions are grouped by the KEGG pathway of their KEGG reaction, so a group may be only a fragment of its pathway. Arrows are two-way because the pipeline did not curate directions.

1. D-fructose-1,6-bisphosphate D-glyceraldehyde-3-phosphate-lyase (glycerone-phosphate-forming), EC 4.1.2.13
   D-fructofuranose 1,6-bisphosphate(4-) <-> D-glyceraldehyde 3-phosphate + glycerone phosphate  (intracellular)
   Genes: HydHO_0183 or HydHO_0599 or HydHO_1566
   KEGG R01068, R01070

2. D-glyceraldehyde-3-phosphate:NAD+ oxidoreductase (phosphorylating), EC 1.2.1.12, 1.2.1.13, 1.2.1.59
   H(+) + NADH(2-) + 3-phosphonato-D-glyceroyl phosphate(4-) <-> D-glyceraldehyde 3-phosphate + NAD(+) + phosphate  (intracellular)
   Genes: HydHO_0461
   KEGG R01061

3. D-glyceraldehyde-3-phosphate aldose-ketose-isomerase, EC 5.3.1.1
   glycerone phosphate <-> D-glyceraldehyde 3-phosphate  (intracellular)
   Genes: HydHO_1340
   KEGG R01015

4. Sedoheptulose-7-phosphate:D-glyceraldehyde-3-phosphate glycolaldehyde transferase, EC 2.2.1.1
   sedoheptulose 7-phosphate(2-) + D-glyceraldehyde 3-phosphate <-> D-xylulose 5-phosphate(2-) + D-ribose 5-phosphate  (intracellular)
   Genes: HydHO_1300
   KEGG R01641

5. D-ribose-5-phosphate aldose-ketose-isomerase, EC 5.3.1.20, 5.3.1.6
   D-ribulose 5-phosphate(2-) <-> D-ribose 5-phosphate  (intracellular)
   Genes: HydHO_0352
   KEGG R01056

6. D-Ribulose-5-phosphate 3-epimerase, EC 5.1.3.1
   D-xylulose 5-phosphate(2-) <-> D-ribulose 5-phosphate(2-)  (intracellular)
   Genes: HydHO_0880
   KEGG R01529

7. D-Fructose 6-phosphate:D-glyceraldehyde-3-phosphate glycolaldehyde transferase, EC 2.2.1.1
   D-xylulose 5-phosphate(2-) + D-erythrose 4-phosphate(2-) <-> D-glyceraldehyde 3-phosphate + beta-D-fructofuranose 6-phosphate(2-)  (intracellular)
   Genes: HydHO_1300
   KEGG R01067, R01830

8. D-glyceraldehyde-3-phosphate:NADP+ oxidoreductase (phosphorylating), EC 1.2.1.13, 1.2.1.59
   H(+) + 3-phosphonato-D-glyceroyl phosphate(4-) + NADPH <-> NADP(+) + D-glyceraldehyde 3-phosphate + phosphate  (intracellular)
   Genes: HydHO_0461
   KEGG R01063

9. (S)-malate:NADP+ oxidoreductase, EC 1.1.1.299, 1.1.1.82
   H(+) + oxaloacetate + NADPH <-> NADP(+) + (S)-malate  (intracellular)
   Genes: HydHO_0597
   KEGG R00343

10. (S)-malate:NAD+ oxidoreductase, EC 1.1.1.299, 1.1.1.37, 1.1.1.38
   H(+) + NADH(2-) + oxaloacetate <-> NAD(+) + (S)-malate  (intracellular)
   Genes: HydHO_0597
   KEGG R00342

11. D-Fructose-1,6-bisphosphate 1-phosphohydrolase, EC 3.1.3.11
   H2O + D-fructofuranose 1,6-bisphosphate(4-) <-> beta-D-fructofuranose 6-phosphate(2-) + phosphate  (intracellular)
   Genes: HydHO_0599 or HydHO_0182
   KEGG R00762, R04780

12. Sedoheptulose 1,7-bisphosphate D-glyceraldehyde-3-phosphate-lyase, EC 4.1.2.-, 4.1.2.13
   D-erythrose 4-phosphate(2-) + glycerone phosphate <-> sedoheptulose 1,7-bisphosphate(4-)  (intracellular)
   Genes: HydHO_0183 or HydHO_0599 or HydHO_1566
   KEGG R01829

13. ATP:3-phospho-D-glycerate 1-phosphotransferase, EC 2.7.2.3
   3-phosphonato-D-glyceroyl phosphate(4-) + ADP <-> 3-phospho-D-glycerate + ATP  (intracellular)
   Genes: HydHO_0735
   KEGG R01512

14. L-Aspartate:2-oxoglutarate aminotransferase, EC 2.6.1.1
   oxaloacetate + L-glutamate <-> 2-oxoglutarate + L-aspartate(1-)  (intracellular)
   Genes: HydHO_0419
   KEGG R00355

15. L-Alanine:2-oxoglutarate aminotransferase, EC 2.6.1.2
   pyruvate + L-glutamate <-> 2-oxoglutarate + L-alanine zwitterion  (intracellular)
   Genes: HydHO_0419
   KEGG R00258

Genes: HydHO_0183, HydHO_0599, HydHO_1566, HydHO_0461, HydHO_1340, HydHO_0182, HydHO_0735, HydHO_0597, HydHO_1300, HydHO_0352, HydHO_0880, HydHO_0419